CoA synthesis in Enterococcus faecium VAN 219
Subsystem of AGORA2 Enterococcus faecium VAN 219, a genome-scale metabolic model of Enterococcus faecium VAN 219, version 2.01. It holds 9 reactions and 9 genes.

reaction | equation | compartment | EC | gene rule | PMID
ACPS1: acyl-carrier protein synthase | apoprotein + CoA => acyl carrier protein + H+ + adenosine 3,5-bismonophosphate(4-) | cytosol | 2.7.8.7 | SKQ_RS04095 | -
DPR: 2-dehydropantoate 2-reductase | 2-Dehydropantoate + H+ + NADPH => NADP+ + (R)-Pantoate | cytosol | 1.1.1.169 | 1157466.3.1105.peg | -
PNTK: Pantothenate Kinase | ATP + (R)-Pantothenate => D-4-Phosphopantothenate + ADP + H+ | cytosol | 2.7.1.33 | 1157466.3.51_7.peg | -
PPNCL3: Phosphopantothenate-Cysteine Ligase | D-4-Phosphopantothenate + ATP + L-cysteine => N-((R)-4-Phosphopantothenoyl)-L-cysteine + AMP + H+ + Diphosphate | cytosol | 6.3.2.-, 6.3.2.5 | SKQ_RS09065 or SKQ_RS09060 | -
PPCDC: Phosphopantothenoylcysteine Decarboxylase | N-((R)-4-Phosphopantothenoyl)-L-cysteine + H+ => CO2 + Pantetheine 4-phosphate | cytosol | 4.1.1.36 | 1157466.3.1149.peg | -
PTPAT: Phosphopantetheine Adenylyltransferase (Ec 2.7.7.3) | ATP + H+ + Pantetheine 4-phosphate => Dephospho-CoA + Diphosphate | cytosol | - | 1157466.3.2053_15.peg | -
DPCOAK: Dephospho Coenzyme A Kinase | ATP + Dephospho-CoA => ADP + CoA + H+ | cytosol | 2.7.1.24 | 1157466.3.1636_12.peg | -
r0578: ATP:Pantothenate 4-Phosphotransferase | ATP + pantetheine <=> ADP + H+ + Pantetheine 4-phosphate | cytosol | 2.7.1.33 | 1157466.3.51_7.peg | -
r0671: (R)-4-Phosphopantothenate:L-Cysteine Ligase Ec:6.3.2.5 | D-4-Phosphopantothenate + CTP + L-cysteine => N-((R)-4-Phosphopantothenoyl)-L-cysteine + CMP + H+ + Diphosphate | cytosol | 6.3.2.5 | 1157466.3.1150.peg | -

Genes: SKQ_RS04095, 1157466.3.1636_12.peg, 1157466.3.1105.peg, 1157466.3.51_7.peg, 1157466.3.1149.peg, SKQ_RS09065, SKQ_RS09060, 1157466.3.2053_15.peg, 1157466.3.1150.peg